Lysine degradation in Prevotellamassilia timonensis (metagenomic species pangenome msp_0080)
Subsystem of Gut microbiome atlas model msp_0080, a genome-scale metabolic model of Prevotellamassilia timonensis (metagenomic species pangenome msp_0080). It holds 5 reactions.
The model file names no subsystems; reactions are grouped by the subsystem or pathway that their identifiers have in BiGG, VMH, KEGG or MetaCyc, so a group may be only a fragment of its pathway.

- L-Lysine ⇌ L-beta-Lysine in the cytosol. L-Lysine 2,3-aminomutase (EC 5.4.3.2), no gene assigned.
- L-Lysine + H+ → CO2 + Cadaverine in the cytosol. L-Lysine carboxy-lyase (EC 4.1.1.18), no gene assigned.
- NADH + H+ + Crotonyl-CoA → NAD + Butyryl-CoA in the cytosol. Butanoyl-CoA:(acceptor) 2,3-oxidoreductase (EC 1.3.1.44, 1.3.99.2), no gene assigned.
- H2O + NAD + 4-Trimethylammoniobutanal → NADH + 2 H+ + gamma-butyrobetaine in the cytosol. 4-Trimethylammoniobutanal:NAD+ 1-oxidoreductase (EC 1.2.1.3, 1.2.1.47), no gene assigned.
- Glycine + 4-Trimethylammoniobutanal ⇌ 3-Hydroxy-N6,N6,N6-trimethyl-L-lysine in the cytosol. 5,10-Methylenetetrahydrofolate:glycine hydroxymethyltransferase (EC 2.1.2.1, 4.1.2.-), no gene assigned.